One subsystem of Bifidobacterium longum longum JDM301 (cgj-tang/MAMBO_MCMC_run), a genome-scale metabolic model of Bifidobacterium longum: 13 reactions and 13 genes.
The model file names no subsystems; reactions are grouped by the subsystem or pathway that their identifiers have in BiGG, VMH, KEGG or MetaCyc, so a group may be only a fragment of its pathway.

1. histidinol-phosphatase, EC 3.1.3.15
   H2O + L-Histidinol phosphate → L-Histidinol + phosphate  (cytosol)

2. histidinol dehydrogenase, EC 1.1.1.23
   H2O + L-Histidinol + 2 NAD+ → 3 H+ + L-histidine + 2 NADH  (cytosol)
   Genes: 759350.9.peg.1375

3. histidase, EC 4.3.1.3
   L-histidine → Ammonium + Urocanate  (cytosol)
   Genes: 759350.9.peg.1915

4. L-histidinol:NAD+ oxidoreductase
   L-Histidinol + NAD+ ⇌ H+ + L-Histidinal + NADH  (cytosol)
   Genes: 759350.9.peg.1375

5. L-histidinal:NAD+ oxidoreductase
   H2O + L-Histidinal + NAD+ → 2 H+ + L-histidine + NADH  (cytosol)
   Genes: 759350.9.peg.1375

6. Imidazole acetaldeyde dehydrogenase, EC 1.2.1.3
   H2O + imidazole-4-acetaldehyde + NAD+ → 2 H+ + imidazol-4-ylacetate + NADH  (cytosol)
   Genes: 759350.9.peg.588

7. phosphoribosylpyrophosphate synthetase, EC 2.7.6.1
   ATP + alpha-D-Ribose 5-phosphate ⇌ AMP + H+ + 5-Phospho-alpha-D-ribose 1-diphosphate  (cytosol)
   Genes: 759350.9.peg.247 or 759350.9.peg.785

8. ATP phosphoribosyltransferase, EC 2.4.2.17
   ATP + 5-Phospho-alpha-D-ribose 1-diphosphate → Diphosphate + 1-(5-Phosphoribosyl)-ATP  (cytosol)
   Genes: 759350.9.peg.1053

9. phosphoribosyl-ATP pyrophosphatase, EC 3.6.1.31
   H2O + 1-(5-Phosphoribosyl)-ATP → H+ + Diphosphate + 1-(5-Phosphoribosyl)-AMP  (cytosol)
   Genes: 759350.9.peg.1052 and 759350.9.peg.1125

10. phosphoribosyl-AMP cyclohydrolase, EC 3.5.4.19
   H2O + 1-(5-Phosphoribosyl)-AMP → 1-(5-Phosphoribosyl)-5-[(5-phosphoribosylamino)methylideneamino]imidazole-4-carboxamide  (cytosol)
   Genes: 759350.9.peg.1052 and 759350.9.peg.1125

11. 1-(5-phosphoribosyl)-5-[(5-phosphoribosylamino)methylideneamino)imidazole-4-carboxamide isomerase, EC 5.3.1.16
   1-(5-Phosphoribosyl)-5-[(5-phosphoribosylamino)methylideneamino]imidazole-4-carboxamide ⇌ 5-[(5-phospho-1-deoxyribulos-1-ylamino)methylideneamino]-1-(5-phosphoribosyl)imidazole-4-carboxamide  (cytosol)
   Genes: 759350.9.peg.1370

12. Imidazole-glycerol-3-phosphate synthase, EC 2.4.2.-
   L-glutamine + 5-[(5-phospho-1-deoxyribulos-1-ylamino)methylideneamino]-1-(5-phosphoribosyl)imidazole-4-carboxamide → 5-Amino-1-(5-Phospho-D-ribosyl)imidazole-4-carboxamide + D-erythro-1-(Imidazol-4-yl)glycerol 3-phosphate + L-glutamate(1-) + H+  (cytosol)
   Genes: 759350.9.peg.1371 or 759350.9.peg.384 or 759350.9.peg.788

13. imidazoleglycerol-phosphate dehydratase, EC 4.2.1.19
   D-erythro-1-(Imidazol-4-yl)glycerol 3-phosphate → H2O + 3-(Imidazol-4-yl)-2-oxopropyl phosphate  (cytosol)
   Genes: 759350.9.peg.1373

Subsystem: Histidine metabolism